Strigol biosynthesis in an organism or community that the file does not name
Subsystem of Model Exported from COBRA Toolbox (emilpaulitz/PCM), a genome-scale metabolic model of an organism or community that the file does not name. It holds 8 reactions and 4 genes.

1. beta-carotene 9-cis-all-trans isomerase, EC 5.2.1.14
   beta-Carotene ⇌ 9-cis-beta-Carotene  (chloroplast)
   Genes: AT1G03055

2. 9-cis-beta-carotene:O2 oxidoreductase (9',10'-cleaving), EC 1.13.11.68
   O2, oxygen + 9-cis-beta-Carotene ⇌ 9-cis-10'-Apo-beta-carotenal + beta-Ionone  (chloroplast)
   Genes: AT2G44990

3. 9-cis-10'-apo-beta-carotenal:O2 oxidoreductase (14,15-cleaving, carlactone-forming), EC 1.13.11.69
   2 O2, oxygen + 9-cis-10'-Apo-beta-carotenal ⇌ Carlactone + (2E,4E,6E)-7-Hydroxy-4-methylhepta-2,4,6-trienal  (chloroplast)
   Genes: AT4G32810

4. R13560, EC 1.14.-.-
   Carlactone ⇌ (11R)-Carlactonoic acid  (chloroplast)
   Genes: AT2G26170

5. R13563
   (11R)-Carlactonoic acid ⇌ 5-Deoxystrigol  (chloroplast)
   Genes: AT1G03055

6. R08990, EC 1.14.13.-
   5-Deoxystrigol ⇌ Strigol  (chloroplast)
   Genes: AT1G03055

7. Strigol transporter
   Strigol [chloroplast] → Strigol [cytosol]

Boundary reactions, chloroplast, leaves the system: (2E,4E,6E)-7-Hydroxy-4-methylhepta-2,4,6-trienal.

Genes: AT1G03055, AT2G44990, AT4G32810, AT2G26170